Biotin metabolism in Bacillus anthracis (strain A0248)
Subsystem of Path2Models BMID000000141854, a genome-scale metabolic model of Bacillus anthracis (strain A0248). It holds 17 reactions and 18 genes.
The model assigns no subsystems; reactions are grouped by the KEGG pathway of their KEGG reaction, so a group may be only a fragment of its pathway. Arrows are two-way because the pipeline did not curate directions.

- H(+) + AMP + Holo-[carboxylase] ⇌ biotinyl-5'-AMP + Apo-[carboxylase] in the intracellular. Biotinyl-5'-AMP:apo-[carboxylase] ligase (AMP-forming) (EC 6.3.4.10, 6.3.4.11, 6.3.4.15, 6.3.4.9), encoded by BAA_1627.
- H(+) + ATP + biotin ⇌ diphosphate(3-) + biotinyl-5'-AMP in the intracellular. biotin:CoA ligase (AMP-forming) (EC 6.2.1.11, 6.3.4.10, 6.3.4.11, 6.3.4.15, 6.3.4.9), encoded by BAA_1627.
- 3 H(+) + dethiobiotin(1-) + ADP + phosphate ⇌ 7,8-diaminononanoate cation + CO(2) + ATP in the intracellular. 7,8-Diaminononanoate:carbon-dioxide cyclo-ligase (EC 6.3.3.3), encoded by BAA_4362.
- H(+) + L-alanine zwitterion + pimeloyl-CoA(5-) ⇌ 8-amino-7-oxononanoic acid zwitterion + CoA + CO(2) in the intracellular. 6-Carboxyhexanoyl-CoA:L-alanine C-carboxyhexanoyltransferase (decarboxylating) (EC 2.3.1.47), encoded by BAA_4361.
- 8-amino-7-oxononanoic acid zwitterion + S-adenosyl-L-methionine ⇌ 7,8-diaminononanoate cation + S-adenosyl-4-methylthio-2-oxobutanoate in the intracellular. S-Adenosyl-L-methionine:8-amino-7-oxononanoate aminotransferase (EC 2.6.1.62), encoded by BAA_4363.
- 8-amino-7-oxononanoic acid zwitterion + CO(2) + holo-[acyl-carrier protein] ⇌ Pimelyl-[acyl-carrier protein] + L-alanine zwitterion in the intracellular. RXN-11484.c (EC 2.3.1.47), encoded by BAA_4361.
- Pimelyl-[acyl-carrier protein] + methanol ⇌ Pimelyl-[acyl-carrier protein] methyl ester + H2O in the intracellular. pimelyl-[acyl-carrier protein] methyl ester hydrolase (EC 3.1.1.85), encoded by BAA_4360.
- H(+) + NADPH + Enoylpimeloyl-[acp] methyl ester ⇌ Pimelyl-[acyl-carrier protein] methyl ester + NADP(+) in the intracellular. pimelyl-[acyl-carrier protein]-methyl-ester:NADP+ oxidoreductase (EC 1.3.1.10), encoded by BAA_1308.
- H(+) + NADPH + 3-Ketoglutaryl-[acp] methyl ester ⇌ NADP(+) + 3-Hydroxyglutaryl-[acp] methyl ester in the intracellular. 3-hydroxyglutaryl-[acp]-methyl-ester:NADP+ oxidoreductase (EC 1.1.1.100), encoded by BAA_2028 or BAA_3419 or BAA_3473 or BAA_3639 or BAA_3947 or BAA_4013 or BAA_4885.
- H2O + Enoylglutaryl-[acp] methyl ester ⇌ 3-Hydroxyglutaryl-[acp] methyl ester in the intracellular. 3-hydroxyglutaryl-[acp]-methyl-ester hydro-lyase (EC 4.2.1.59), encoded by BAA_2956 or BAA_5534.
- H(+) + NADPH + Enoylglutaryl-[acp] methyl ester ⇌ NADP(+) + Glutaryl-[acp] methyl ester in the intracellular. glutaryl-[acp]-methyl-ester:NADP+ oxidoreductase (EC 1.3.1.10), encoded by BAA_1308.
- CO(2) + holo-[acyl-carrier protein] + 3-Ketopimeloyl-[acp] methyl ester ⇌ carboxyacetyl-[acyl-carrier protein] + Glutaryl-[acp] methyl ester in the intracellular. glutaryl-[acp]-methyl-ester:malonyl-[acyl-carrier protein] C-acyltransferase (decarboxylating) (EC 2.3.1.179, 2.3.1.41), encoded by BAA_1262.
- H(+) + S-adenosyl-L-homocysteine + Malonyl-[acp] methyl ester ⇌ S-adenosyl-L-methionine + carboxyacetyl-[acyl-carrier protein] in the intracellular. S-adenosyl-L-methionine:malonyl-CoA O-methyltransferase (EC 2.1.1.197), encoded by BAA_4359.
- 2 H(+) + dethiobiotin(1-) + 2 S-adenosyl-L-methionine + 2 e(-) + a sulfur acceptor ⇌ biotin + 2 5'-deoxyadenosine + 2 L-methionine zwitterion in the intracellular. dethiobiotin:sulfur sulfurtransferase (EC 2.8.1.6), encoded by BAA_4358.
- CO(2) + holo-[acyl-carrier protein] + 3-Ketoglutaryl-[acp] methyl ester ⇌ carboxyacetyl-[acyl-carrier protein] + Malonyl-[acp] methyl ester in the intracellular. malonyl-[acyl-carrier protein]-methyl-ester:malonyl-[acyl-carrier protein] C-acyltransferase (EC 2.3.1.179, 2.3.1.41), encoded by BAA_1262.
- H(+) + NADPH + 3-Ketopimeloyl-[acp] methyl ester ⇌ NADP(+) + 3-Hydroxypimeloyl-[acp] methyl ester in the intracellular. 3-hydroxypimeloyl-[acp]-methyl-ester:NADP+ oxidoreductase (EC 1.1.1.100), encoded by BAA_2028 or BAA_3419 or BAA_3473 or BAA_3639 or BAA_3947 or BAA_4013 or BAA_4885.
- H2O + Enoylpimeloyl-[acp] methyl ester ⇌ 3-Hydroxypimeloyl-[acp] methyl ester in the intracellular. 3-hydroxypimeloyl-[acp]-methyl-ester hydro-lyase (EC 4.2.1.59), encoded by BAA_2956 or BAA_5534.

Genes: BAA_1627, BAA_4358, BAA_4362, BAA_4363, BAA_4361, BAA_4360, BAA_4359, BAA_2028, BAA_3419, BAA_3473, BAA_3639, BAA_3947, BAA_4013, BAA_4885, BAA_2956, BAA_5534, BAA_1308, BAA_1262